# Metabolic pathways - Christiangramia salexigens (part 6 of 6)
KEGG pathway grl01100
Organism: Christiangramia salexigens (Prokaryotes > Bacteria > Bacteroidota > Christiangramia)
The steps and any description are KEGG's general ones. This genome's genes are matched to them by orthology.

Further reactions
- 3-Hydroxyanthranilate <=> Cinnavalininate. 2 3-Hydroxyanthranilate + 4 Oxygen <=> Cinnavalininate + 2 Superoxide + 2 Hydrogen peroxide + 2 H+ (R02670, EC 1.11.1.21). Catalysed by catalase-peroxidase: LPB144_05390.
- Nicotinate D-ribonucleotide <=> Nicotinate. Nicotinate D-ribonucleotide + Diphosphate + ADP + Orthophosphate <=> Nicotinate + 5-Phospho-alpha-D-ribose 1-diphosphate + ATP + H2O + H+ (R01724, EC 6.3.4.21). Catalysed by nicotinate phosphoribosyltransferase: LPB144_10925.
- Nicotinate <=> Nicotinamide. Nicotinamide + H2O <=> Nicotinate + Ammonia (R01268, EC 3.5.1.19). Catalysed by nicotinamidase/pyrazinamidase: LPB144_10930.
- Nicotinate D-ribonucleotide <=> Nicotinate D-ribonucleoside. Nicotinate D-ribonucleotide + H2O <=> Nicotinate D-ribonucleoside + Orthophosphate (R03346, EC 3.1.3.5). Catalysed by 5'-nucleotidase: LPB144_00540; 5'/3'-nucleotidase: LPB144_11900.
- Nicotinate D-ribonucleoside <=> Nicotinate. Nicotinate D-ribonucleoside + Orthophosphate <=> Nicotinate + alpha-D-Ribose 1-phosphate + H+ (R02295, EC 2.4.2.1). Catalysed by purine-nucleoside phosphorylase: LPB144_09095; purine-nucleoside phosphorylase: LPB144_01320.
- NAD+ <=> NADP+. ATP + NAD+ <=> ADP + NADP+ (R00104, EC 2.7.1.23). Catalysed by NAD+ kinase: LPB144_08100.
- NAD+ <=> Nicotinamide. NAD+ + Histone N6-acetyl-L-lysine + H2O <=> Nicotinamide + Histone-L-lysine + O-Acetyl-ADP-ribose + H+ (R10633, EC 2.3.1.286). Catalysed by NAD-dependent protein deacetylase/lipoamidase: LPB144_04435.
- NAD+ <=> Nicotinamide. NAD+ + Protein N6-acetyl-L-lysine + H2O <=> Nicotinamide + Protein lysine + O-Acetyl-ADP-ribose + H+ (R10634, EC 2.3.1.286). Catalysed by NAD-dependent protein deacetylase/lipoamidase: LPB144_04435.
- dGDP <=> dGTP. dGTP + Pyruvate <=> dGDP + Phosphoenolpyruvate (R01858, EC 2.7.1.40). Catalysed by pyruvate kinase: LPB144_10075.
- dGDP <=> dGMP. ATP + dGMP <=> ADP + dGDP (R02090, EC 2.7.4.8). Catalysed by guanylate kinase: LPB144_09895.
- dCDP <=> dCMP. ATP + dCMP <=> ADP + dCDP (R01665, EC 2.7.4.25). Catalysed by CMP/dCMP kinase: LPB144_02775.
- 4-Methyl-2-oxopentanoate <=> L-Leucine. L-Leucine + H2O + NAD+ <=> 4-Methyl-2-oxopentanoate + Ammonia + NADH + H+ (R01088, EC 1.4.1.9). Catalysed by leucine dehydrogenase: LPB144_00125.
- Links Enzyme N6-(lipoyl)lysine + 4-Methyl-2-oxopentanoate and [Dihydrolipoyllysine-residue (2-methylpropanoyl)transferase] S-(3-methylbutanoyl)dihydrolipoyllysine. 4-Methyl-2-oxopentanoate + Enzyme N6-(lipoyl)lysine <=> [Dihydrolipoyllysine-residue (2-methylpropanoyl)transferase] S-(3-methylbutanoyl)dihydrolipoyllysine + CO2 (R01702, EC 1.2.4.4). Catalysed by 2-oxoisovalerate dehydrogenase E1 component: LPB144_03590.
- L-Alanine <=> Pyruvate. L-Alanine + NAD+ + H2O <=> Pyruvate + Ammonia + NADH + H+ (R00396, EC 1.4.1.1). Catalysed by alanine dehydrogenase: LPB144_03120.
- L-Alanine <=> D-Alanine (R00401, EC 5.1.1.1). Catalysed by alanine racemase: LPB144_10215.
- 4-Guanidinobutanamide <=> 4-Guanidinobutanoate. 4-Guanidinobutanamide + H2O <=> 4-Guanidinobutanoate + Ammonia (R03180, EC 3.5.1.4). Catalysed by amidase: LPB144_05785.
- D-Arginine <=> 5-Guanidino-2-oxopentanoate. D-Arginine + H2O + Oxygen <=> 5-Guanidino-2-oxopentanoate + Ammonia + Hydrogen peroxide (R02923, EC 1.4.3.3). Catalysed by D-amino-acid oxidase: LPB144_05280.
- Indole <=> L-Tryptophan. L-Serine + Indole <=> L-Tryptophan + H2O (R00674, EC 4.2.1.20). Catalysed by tryptophan synthase alpha chain: LPB144_13195; tryptophan synthase beta chain: LPB144_13200.
- Pyridoxal phosphate <=> Pyridoxamine phosphate. Pyridoxamine phosphate + H2O + Oxygen <=> Pyridoxal phosphate + Ammonia + Hydrogen peroxide (R00277, EC 1.4.3.5). Catalysed by pyridoxamine 5'-phosphate oxidase: LPB144_02860.
- Thymidine <=> dTMP. ATP + Thymidine <=> ADP + dTMP (R01567, EC 2.7.1.21). Catalysed by thymidine kinase: LPB144_10210.
- dTTP <=> dTMP. dTTP + H2O <=> dTMP + Diphosphate (R11323, EC 3.6.1.-). Catalysed by nucleoside triphosphate pyrophosphatase: LPB144_02975.
- Thymidine <=> dTMP. dTMP + H2O <=> Thymidine + Orthophosphate (R01569, EC 3.1.3.5). Catalysed by 5'-nucleotidase: LPB144_00540; 5'/3'-nucleotidase: LPB144_11900.
- 7,8-Diaminononanoate <=> 8-Amino-7-(carboxyamino)nonanoate. 7,8-Diaminononanoate + CO2 <=> 8-Amino-7-(carboxyamino)nonanoate (R12933, EC 6.3.3.3). Catalysed by dethiobiotin synthetase: LPB144_09290.
- 3-Hydroxypimeloyl-CoA <=> 3-Oxopimeloyl-CoA. 3-Hydroxypimeloyl-CoA + NAD+ <=> 3-Oxopimeloyl-CoA + NADH + H+ (R05305, EC 1.1.1.35). Catalysed by 3-hydroxyacyl-CoA dehydrogenase: LPB144_04630.
- 3-Oxopimeloyl-CoA <=> Glutaryl-CoA. 3-Oxopimeloyl-CoA + CoA <=> Glutaryl-CoA + Acetyl-CoA (R05586, EC 2.3.1.16). Catalysed by acetyl-CoA acyltransferase: LPB144_04635.
- Biotin <=> Biotinyl-5'-AMP. ATP + Biotin <=> Diphosphate + Biotinyl-5'-AMP (R01074, EC 6.3.4.15). Catalysed by BirA family transcriptional regulator, biotin operon repressor / biotin---[acetyl-CoA-carboxylase] ligase: LPB144_13130.
- Biotinyl-5'-AMP <=> Holo-[carboxylase]. Biotinyl-5'-AMP + Apo-[carboxylase] <=> AMP + Holo-[carboxylase] (R05145, EC 6.3.4.15). Catalysed by BirA family transcriptional regulator, biotin operon repressor / biotin---[acetyl-CoA-carboxylase] ligase: LPB144_13130.
- HCO3- <=> CO2. HCO3- + H+ <=> CO2 + H2O (R10092, EC 4.2.1.1). Catalysed by carbonic anhydrase: LPB144_09945.
- Starch <=> alpha-D-Glucose. Starch + H2O <=> D-Glucose + Starch (R01790, EC 3.2.1.3). Catalysed by glucan 1,4-alpha-glucosidase: LPB144_09845.
- Starch <=> Dextrin. Starch <=> Dextrin + Maltose (R02112, EC 3.2.1.1). Catalysed by alpha-amylase: LPB144_01590, LPB144_01635, LPB144_06405.
- Maltodextrin <=> Maltose. Maltodextrin + H2O <=> Maltose (R11262, EC 3.2.1.1). Catalysed by alpha-amylase: LPB144_01590, LPB144_01635, LPB144_06405.
- Maltose <=> D-Glucose. Maltose + H2O <=> 2 D-Glucose (R00028, EC 3.2.1.20). Catalysed by alpha-glucosidase: LPB144_11735.
- Maltose <=> D-Glucose. Maltose + Orthophosphate <=> D-Glucose + beta-D-Glucose 1-phosphate (R01555, EC 2.4.1.8). Catalysed by maltose phosphorylase: LPB144_01625.
- Tetrahydrobiopterin <=> 4a-Hydroxytetrahydrobiopterin. L-Phenylalanine + Tetrahydrobiopterin + Oxygen <=> L-Tyrosine + 4a-Hydroxytetrahydrobiopterin (R07211, EC 1.14.16.1). Catalysed by phenylalanine-4-hydroxylase: LPB144_08010.
- 4a-Hydroxytetrahydrobiopterin <=> Dihydrobiopterin. 4a-Hydroxytetrahydrobiopterin <=> Dihydrobiopterin + H2O (R04734, EC 4.2.1.96). Catalysed by 4a-hydroxytetrahydrobiopterin dehydratase: LPB144_04040.
- Tetrahydrobiopterin <=> 7,8-Dihydrobiopterin. Tetrahydrobiopterin + NADP+ <=> 7,8-Dihydrobiopterin + NADPH + H+ (R11765, EC 1.5.1.3). Catalysed by dihydrofolate reductase: LPB144_07810.
- O-Acetyl-L-serine <=> S-Sulfo-L-cysteine. O-Acetyl-L-serine + Thiosulfate <=> S-Sulfo-L-cysteine + Acetate (R03132, EC 2.5.1.144). Catalysed by S-sulfo-L-cysteine synthase (O-acetyl-L-serine-dependent): LPB144_03885.
- Naringenin <=> Naringenin 7-O-beta-D-glucoside. Naringenin 7-O-beta-D-glucoside + H2O <=> Naringenin + beta-D-Glucose (R13081, EC 3.2.1.21). Catalysed by beta-glucosidase: LPB144_07410, LPB144_09710.
- (S)-4-Hydroxymandelonitrile <=> Dhurrin. Dhurrin + H2O <=> (S)-4-Hydroxymandelonitrile + beta-D-Glucose (R10035, EC 3.2.1.21). Catalysed by beta-glucosidase: LPB144_07410, LPB144_09710.
- 5-Oxoproline <=> L-Glutamate. ATP + 5-Oxoproline + 2 H2O <=> ADP + Orthophosphate + L-Glutamate (R00251, EC 3.5.2.9). Catalysed by 5-oxoprolinase (ATP-hydrolysing) subunit A: LPB144_01670.
- Propanoate <=> Propanoyl-CoA. ATP + Propanoate + CoA <=> AMP + Diphosphate + Propanoyl-CoA (R00925, EC 6.2.1.1). Catalysed by acetyl-CoA synthetase: LPB144_02535.
- D-Tagatose 6-phosphate <=> D-Tagatose 1,6-bisphosphate. D-Tagatose 6-phosphate + ATP <=> D-Tagatose 1,6-bisphosphate + ADP (R03236, EC 2.7.1.11). Catalysed by 6-phosphofructokinase 1: LPB144_01640, LPB144_03460.
- D-Tagatose 6-phosphate <=> D-Tagatose 1,6-bisphosphate. CTP + D-Tagatose 6-phosphate <=> CDP + D-Tagatose 1,6-bisphosphate (R03237, EC 2.7.1.11). Catalysed by 6-phosphofructokinase 1: LPB144_01640, LPB144_03460.
- D-Tagatose 6-phosphate <=> D-Tagatose 1,6-bisphosphate. UTP + D-Tagatose 6-phosphate <=> UDP + D-Tagatose 1,6-bisphosphate (R03238, EC 2.7.1.11). Catalysed by 6-phosphofructokinase 1: LPB144_01640, LPB144_03460.
- D-Tagatose 6-phosphate <=> D-Tagatose 1,6-bisphosphate. ITP + D-Tagatose 6-phosphate <=> IDP + D-Tagatose 1,6-bisphosphate (R03239, EC 2.7.1.11). Catalysed by 6-phosphofructokinase 1: LPB144_01640, LPB144_03460.
- Putrescine <=> N-Acetylputrescine. Acetyl-CoA + Putrescine <=> CoA + N-Acetylputrescine (R01154, EC 2.3.1.57). Catalysed by diamine N-acetyltransferase: LPB144_00460.
- N1-(3-Aminopropyl)agmatine <=> Spermidine. N1-(3-Aminopropyl)agmatine + H2O <=> Spermidine + Urea (R10347, EC 3.5.3.24). Catalysed by N1-aminopropylagmatine ureohydrolase: LPB144_09020.
- L-Glutamate 5-semialdehyde <=> L-Glutamate. L-Glutamate 5-semialdehyde + NAD+ + H2O <=> L-Glutamate + NADH + H+ (R00245, EC 1.2.1.88). Catalysed by 1-pyrroline-5-carboxylate dehydrogenase: LPB144_07250.
- 3'-Phosphoadenylyl sulfate <=> Adenylyl sulfate. 3'-Phosphoadenylyl sulfate + H2O <=> Adenylyl sulfate + Orthophosphate (R00508, EC 3.1.3.7). Catalysed by 3'(2'), 5'-bisphosphate nucleotidase: LPB144_08480; bifunctional oligoribonuclease and PAP phosphatase NrnA: LPB144_01125.
- Raffinose <=> Melibiose. Raffinose + H2O <=> Melibiose + D-Fructose (R02410, EC 3.2.1.26). Catalysed by beta-fructofuranosidase: LPB144_09790.
- Stachyose <=> D-Gal alpha 1->6D-Gal alpha 1->6D-Glucose. Stachyose + H2O <=> D-Gal alpha 1->6D-Gal alpha 1->6D-Glucose + D-Fructose (R03635, EC 3.2.1.26). Catalysed by beta-fructofuranosidase: LPB144_09790.
- sn-Glycerol 3-phosphate <=> Glycerone phosphate. sn-Glycerol 3-phosphate + NAD+ <=> Glycerone phosphate + NADH + H+ (R00842, EC 1.1.1.94). Catalysed by glycerol-3-phosphate dehydrogenase (NAD(P)+): LPB144_09910.
- sn-Glycerol 3-phosphate <=> Glycerone phosphate. sn-Glycerol 3-phosphate + NADP+ <=> Glycerone phosphate + NADPH + H+ (R00844, EC 1.1.1.94). Catalysed by glycerol-3-phosphate dehydrogenase (NAD(P)+): LPB144_09910.
- N-Acetyl-D-glucosamine 6-phosphate <=> N-Acetylmuramic acid 6-phosphate. (R)-Lactate + N-Acetyl-D-glucosamine 6-phosphate <=> N-Acetylmuramic acid 6-phosphate + H2O (R08555, EC 4.2.1.126). Catalysed by N-acetylmuramic acid 6-phosphate etherase: LPB144_10340.
- cis-4-Hydroxy-D-proline <=> 1-Pyrroline-4-hydroxy-2-carboxylate. cis-4-Hydroxy-D-proline + Oxygen <=> 1-Pyrroline-4-hydroxy-2-carboxylate + Hydrogen peroxide (R04221, EC 1.4.3.3). Catalysed by D-amino-acid oxidase: LPB144_05280.
- D-Glucose 6-phosphate <=> D-Fructose 6-phosphate (R00771, EC 5.3.1.9). Catalysed by glucose-6-phosphate isomerase: LPB144_11050.
- D-Ornithine <=> 5-Amino-2-oxopentanoic acid. D-Ornithine + H2O + Oxygen <=> 5-Amino-2-oxopentanoic acid + Ammonia + Hydrogen peroxide (R02457, EC 1.4.3.3). Catalysed by D-amino-acid oxidase: LPB144_05280.
- Glutathione <=> Cys-Gly. Glutathione + H2O <=> Cys-Gly + L-Glutamate (R00494, EC 3.4.19.13). Catalysed by gamma-glutamyltranspeptidase / glutathione hydrolase: LPB144_00155.
- Cys-Gly <=> Glycine + L-Cysteine. Cys-Gly + H2O <=> L-Cysteine + Glycine (R00899, EC 3.4.11.2, 3.4.13.-). Catalysed by aminopeptidase N: LPB144_06160; dipeptidase D: LPB144_01110.
- Glutathione <=> (5-L-Glutamyl)-L-amino acid. Glutathione + L-Amino acid <=> Cys-Gly + (5-L-Glutamyl)-L-amino acid (R01262, EC 2.3.2.2). Catalysed by gamma-glutamyltranspeptidase / glutathione hydrolase: LPB144_00155.
- R-S-Glutathione <=> R-S-Cysteinylglycine. R-S-Glutathione + H2O <=> R-S-Cysteinylglycine + L-Glutamate (R03916, EC 2.3.2.2). Catalysed by gamma-glutamyltranspeptidase / glutathione hydrolase: LPB144_00155.
- R-S-Cysteinylglycine <=> S-Substituted L-cysteine. R-S-Cysteinylglycine + H2O <=> S-Substituted L-cysteine + Glycine (R04951, EC 3.4.11.2, 3.4.13.-). Catalysed by aminopeptidase N: LPB144_06160; dipeptidase D: LPB144_01110.
- Glutathione disulfide <=> Glutathione. 2 Glutathione + NADP+ <=> Glutathione disulfide + NADPH + H+ (R00115, EC 1.8.1.7). Catalysed by glutathione reductase (NADPH): LPB144_11095.
- L-Asparagine <=> L-Aspartate. L-Asparagine + H2O <=> L-Aspartate + Ammonia (R00485, EC 3.5.1.1). Catalysed by L-asparaginase: LPB144_08765; L-asparaginase / beta-aspartyl-peptidase: LPB144_00925, LPB144_10045.
- L-Asparagine <=> L-Aspartate. ATP + L-Aspartate + L-Glutamine + H2O <=> AMP + Diphosphate + L-Asparagine + L-Glutamate (R00578, EC 6.3.5.4). Catalysed by asparagine synthase (glutamine-hydrolysing): LPB144_02130, LPB144_06575, LPB144_12845.
- ITP <=> IMP. ITP + H2O <=> IMP + Diphosphate (R00720, EC 3.6.1.66). Catalysed by XTP/dITP diphosphohydrolase: LPB144_04410.
- ITP <=> IDP. ATP + IDP <=> ADP + ITP (R00722, EC 2.7.4.6). Catalysed by nucleoside-diphosphate kinase: LPB144_01130.
- Ethanol <=> Acetaldehyde. Ethanol + NADP+ <=> Acetaldehyde + NADPH + H+ (R00746, EC 1.1.1.2). Catalysed by alcohol dehydrogenase (NADP+): LPB144_02685; alcohol dehydrogenase (NADP+): LPB144_00995.
- Dolichyl phosphate D-mannose <=> GDP-mannose + Dolichyl phosphate. GDP-mannose + Dolichyl phosphate <=> GDP + Dolichyl phosphate D-mannose (R01009, EC 2.4.1.83). Catalysed by dolichol-phosphate mannosyltransferase: LPB144_08655.
- Histamine <=> L-Histidine. L-Histidine <=> Histamine + CO2 (R01167, EC 4.1.1.22). Catalysed by histidine decarboxylase: LPB144_07895.
- O-Acetyl-L-homoserine <=> L-Homocysteine. O-Acetyl-L-homoserine + Hydrogen sulfide <=> L-Homocysteine + Acetate (R01287, EC 2.5.1.49). Catalysed by O-acetylhomoserine (thiol)-lyase: LPB144_07645.
- 2-Oxosuccinamate <=> Oxaloacetate. 2-Oxosuccinamate + H2O <=> Oxaloacetate + Ammonia (R00348, EC 3.5.1.3). Catalysed by omega-amidase: LPB144_09450.
- Acyl-[acyl-carrier protein] <=> trans-2,3-Dehydroacyl-[acyl-carrier protein]. Acyl-[acyl-carrier protein] + NADP+ <=> trans-2,3-Dehydroacyl-[acyl-carrier protein] + NADPH + H+ (R01404, EC 1.3.1.10, 1.3.1.104). Catalysed by enoyl-[acyl-carrier protein] reductase I: LPB144_00590; enoyl-[acyl-carrier protein] reductase III: LPB144_03625.
- Cob(I)alamin <=> Cobamide coenzyme. ATP + Cob(I)alamin <=> Triphosphate + Cobamide coenzyme (R01492, EC 2.5.1.17). Catalysed by cob(I)alamin adenosyltransferase: LPB144_06765.
- Deoxycytidine <=> dCMP. dCMP + H2O <=> Deoxycytidine + Orthophosphate (R01664, EC 3.1.3.5). Catalysed by 5'-nucleotidase: LPB144_00540; 5'/3'-nucleotidase: LPB144_11900.
- Deoxycytidine <=> dCMP. ATP + Deoxycytidine <=> ADP + dCMP (R01666, EC 2.7.1.74). Catalysed by deoxyadenosine/deoxycytidine kinase: LPB144_07690.
- Pyridoxal <=> Pyridoxamine. Pyridoxamine + H2O + Oxygen <=> Pyridoxal + Ammonia + Hydrogen peroxide (R01710, EC 1.4.3.5). Catalysed by pyridoxamine 5'-phosphate oxidase: LPB144_02860.
- Pyridoxal <=> Pyridoxine. Pyridoxine + Oxygen <=> Pyridoxal + Hydrogen peroxide (R01711, EC 1.4.3.5). Catalysed by pyridoxamine 5'-phosphate oxidase: LPB144_02860.
- O-Acetyl-L-homoserine <=> L-Homocysteine. O-Acetyl-L-homoserine + Thiosulfate + Thioredoxin + H+ <=> L-Homocysteine + Sulfite + Thioredoxin disulfide + Acetate (R02026). Catalysed by O-acetylhomoserine (thiol)-lyase: LPB144_07645.
- Nicotinamide-beta-riboside <=> Nicotinamide. Nicotinamide-beta-riboside + Orthophosphate <=> Nicotinamide + alpha-D-Ribose 1-phosphate (R02294, EC 2.4.2.1). Catalysed by purine-nucleoside phosphorylase: LPB144_09095; purine-nucleoside phosphorylase: LPB144_01320.
- Nicotinamide-beta-riboside <=> Nicotinamide D-ribonucleotide. Nicotinamide D-ribonucleotide + H2O <=> Nicotinamide-beta-riboside + Orthophosphate (R02323, EC 3.1.3.5). Catalysed by 5'-nucleotidase: LPB144_00540; 5'/3'-nucleotidase: LPB144_11900.
- Nicotinamide D-ribonucleotide <=> NAD+. ATP + Nicotinamide D-ribonucleotide <=> Diphosphate + NAD+ (R00137, EC 2.7.7.18). Catalysed by nicotinate-nucleotide adenylyltransferase: LPB144_09900.
- Deoxycytidine <=> Deoxyuridine. Deoxycytidine + H2O <=> Deoxyuridine + Ammonia (R02485, EC 3.5.4.5). Catalysed by cytidine deaminase: LPB144_12200.
- Deoxyuridine <=> dUMP. ATP + Deoxyuridine <=> ADP + dUMP (R02099, EC 2.7.1.21). Catalysed by thymidine kinase: LPB144_10210.
- Deoxyuridine <=> dUMP. dUMP + H2O <=> Deoxyuridine + Orthophosphate (R02102, EC 3.1.3.5). Catalysed by 5'-nucleotidase: LPB144_00540; 5'/3'-nucleotidase: LPB144_11900.
- Deoxyuridine <=> Uracil. Deoxyuridine + Orthophosphate <=> Uracil + 2-Deoxy-D-ribose 1-phosphate (R02484, EC 2.4.2.3, 2.4.2.1). Catalysed by uridine phosphorylase: LPB144_03570; purine-nucleoside phosphorylase: LPB144_09095; purine-nucleoside phosphorylase: LPB144_01320.
- (R)-Lactaldehyde <=> Methylglyoxal. (R)-Lactaldehyde + NAD+ <=> Methylglyoxal + NADH + H+ (R02527, EC 1.1.1.79). Catalysed by glyoxylate/hydroxypyruvate reductase: LPB144_07660.
- (R)-S-Lactoylglutathione <=> Methylglyoxal. (R)-S-Lactoylglutathione <=> Glutathione + Methylglyoxal (R02530, EC 4.4.1.5). Catalysed by lactoylglutathione lyase: LPB144_11765.
- beta-D-Fructose 6-phosphate <=> alpha-D-Glucose 6-phosphate. alpha-D-Glucose 6-phosphate <=> beta-D-Fructose 6-phosphate (R02740, EC 5.3.1.9). Catalysed by glucose-6-phosphate isomerase: LPB144_11050.
- 2-Deoxy-D-ribose 5-phosphate <=> D-Glyceraldehyde 3-phosphate. 2-Deoxy-D-ribose 5-phosphate <=> D-Glyceraldehyde 3-phosphate + Acetaldehyde (R01066, EC 4.1.2.4). Catalysed by deoxyribose-phosphate aldolase: LPB144_01315.
- 3-Oxoacyl-[acyl-carrier protein] <=> (3R)-3-Hydroxyacyl-[acyl-carrier protein]. (3R)-3-Hydroxyacyl-[acyl-carrier protein] + NADP+ <=> 3-Oxoacyl-[acyl-carrier protein] + NADPH + H+ (R02767, EC 1.1.1.100). Catalysed by 3-oxoacyl-[acyl-carrier protein] reductase: LPB144_03180, LPB144_03345, LPB144_03910.
- (3R)-3-Hydroxyacyl-[acyl-carrier protein] <=> trans-2,3-Dehydroacyl-[acyl-carrier protein]. (3R)-3-Hydroxyacyl-[acyl-carrier protein] <=> trans-2,3-Dehydroacyl-[acyl-carrier protein] + H2O (R10208, EC 4.2.1.59). Catalysed by 3-hydroxyacyl-[acyl-carrier-protein] dehydratase: LPB144_03400, LPB144_03630; UDP-3-O-[3-hydroxymyristoyl] N-acetylglucosamine deacetylase / 3-hydroxyacyl-[acyl-carrier-protein] dehydratase: LPB144_03150.
- UDP-N-acetylmuramoyl-L-alanine <=> UDP-N-acetylmuramoyl-L-alanyl-D-glutamate. ATP + UDP-N-acetylmuramoyl-L-alanine + D-Glutamate <=> ADP + Orthophosphate + UDP-N-acetylmuramoyl-L-alanyl-D-glutamate (R02783, EC 6.3.2.9). Catalysed by UDP-N-acetylmuramoylalanine--D-glutamate ligase: LPB144_12775.
- UDP-N-acetylmuramoyl-L-alanyl-gamma-D-glutamyl-L-lysine <=> UDPMurNAc(oyl-L-Ala-D-gamma-Glu-L-Lys-D-Ala-D-Ala). ATP + UDP-N-acetylmuramoyl-L-alanyl-gamma-D-glutamyl-L-lysine + D-Alanyl-D-alanine <=> ADP + Orthophosphate + UDPMurNAc(oyl-L-Ala-D-gamma-Glu-L-Lys-D-Ala-D-Ala) (R04573, EC 6.3.2.10). Catalysed by UDP-N-acetylmuramoyl-tripeptide--D-alanyl-D-alanine ligase: LPB144_12185.
- UDPMurNAc(oyl-L-Ala-D-gamma-Glu-L-Lys-D-Ala-D-Ala) <=> MurAc(oyl-L-Ala-D-gamma-Glu-L-Lys-D-Ala-D-Ala)-diphospho-undecaprenol. UDPMurNAc(oyl-L-Ala-D-gamma-Glu-L-Lys-D-Ala-D-Ala) + di-trans,poly-cis-Undecaprenyl phosphate <=> UMP + MurAc(oyl-L-Ala-D-gamma-Glu-L-Lys-D-Ala-D-Ala)-diphospho-undecaprenol (R05629, EC 2.7.8.13). Catalysed by phospho-N-acetylmuramoyl-pentapeptide-transferase: LPB144_12770.
- MurAc(oyl-L-Ala-D-gamma-Glu-L-Lys-D-Ala-D-Ala)-diphospho-undecaprenol <=> Undecaprenyl-diphospho-N-acetylmuramoyl-(N-acetylglucosamine)-L-alanyl-gamma-D-glutamyl-L-lysyl-D-alanyl-D-alanine. MurAc(oyl-L-Ala-D-gamma-Glu-L-Lys-D-Ala-D-Ala)-diphospho-undecaprenol + UDP-N-acetyl-alpha-D-glucosamine <=> Undecaprenyl-diphospho-N-acetylmuramoyl-(N-acetylglucosamine)-L-alanyl-gamma-D-glutamyl-L-lysyl-D-alanyl-D-alanine + UDP (R05662, EC 2.4.1.227). Catalysed by UDP-N-acetylglucosamine--N-acetylmuramyl-(pentapeptide) pyrophosphoryl-undecaprenol N-acetylglucosamine transferase: LPB144_12785.
- XTP <=> Xanthosine 5'-phosphate. XTP + H2O <=> Xanthosine 5'-phosphate + Diphosphate (R02720, EC 3.6.1.66). Catalysed by XTP/dITP diphosphohydrolase: LPB144_04410.
- Pantetheine <=> Pantetheine 4'-phosphate. ATP + Pantetheine <=> ADP + Pantetheine 4'-phosphate (R02971, EC 2.7.1.33). Catalysed by type III pantothenate kinase: LPB144_11820.
- UDP-N-acetylmuramoyl-L-alanine <=> UDP-N-acetylmuramate. ATP + UDP-N-acetylmuramate + L-Alanine <=> ADP + Orthophosphate + UDP-N-acetylmuramoyl-L-alanine (R03193, EC 6.3.2.8). Catalysed by UDP-N-acetylmuramate--alanine ligase: LPB144_12790.
- 3'-AMP <=> Adenosine. 3'-AMP + H2O <=> Adenosine + Orthophosphate (R01562, EC 3.1.3.6). Catalysed by 5'/3'-nucleotidase: LPB144_11900.
- 3'-UMP <=> Uridine. 3'-UMP + H2O <=> Uridine + Orthophosphate (R01877, EC 3.1.3.6). Catalysed by 5'/3'-nucleotidase: LPB144_11900.
- Carbamate <=> Carbamoyl phosphate. ATP + Carbamate <=> ADP + Carbamoyl phosphate (R01395, EC 6.3.5.5). Catalysed by carbamoyl-phosphate synthase large subunit: LPB144_04515; carbamoyl-phosphate synthase small subunit: LPB144_12590.
- D-Allose 6-phosphate <=> D-Allulose 6-phosphate (R09030, EC 5.3.1.6). Catalysed by ribose 5-phosphate isomerase B: LPB144_10390.
- L-Selenocysteine <=> L-Alanine + Hydrogen selenide. L-Selenocysteine + Reduced acceptor <=> Hydrogen selenide + L-Alanine + Acceptor (R03599, EC 4.4.1.16). Catalysed by cysteine desulfurase / selenocysteine lyase: LPB144_11195.
- Glutaminyl-tRNA <=> L-Glutamine. ATP + L-Glutamine + tRNA(Gln) <=> AMP + Diphosphate + Glutaminyl-tRNA (R03652, EC 6.1.1.18). Catalysed by glutaminyl-tRNA synthetase: LPB144_10420.
- 3'-CMP <=> Cytidine. 3'-CMP + H2O <=> Cytidine + Orthophosphate (R02370, EC 3.1.3.6). Catalysed by 5'/3'-nucleotidase: LPB144_11900.
- 5-Hydroxykynurenamine <=> 5-Hydroxykynurenine. 5-Hydroxykynurenamine + CO2 <=> 5-Hydroxykynurenine (R04909, EC 4.1.1.28). Catalysed by aromatic-L-amino-acid/L-tryptophan decarboxylase: LPB144_08905.
- L-Selenocystathionine <=> Selenohomocysteine. L-Selenocystathionine + H2O <=> Selenohomocysteine + Ammonia + Pyruvate (R04941, EC 4.4.1.13). Catalysed by cysteine-S-conjugate beta-lyase: LPB144_01000, LPB144_09850.
- Selenohomocysteine <=> L-Selenomethionine. Selenohomocysteine + 5-Methyltetrahydropteroyltri-L-glutamate <=> L-Selenomethionine + Tetrahydropteroyltri-L-glutamate (R09365, EC 2.1.1.13). Catalysed by 5-methyltetrahydrofolate--homocysteine methyltransferase: LPB144_07575, LPB144_07580.
- L-Selenomethionine <=> Methaneselenol. L-Selenomethionine + H2O <=> Methaneselenol + Ammonia + 2-Oxobutanoate (R04770, EC 4.4.1.11). Catalysed by methionine-gamma-lyase: LPB144_01495.
- L-Selenomethionine <=> Selenomethionyl-tRNA(Met). ATP + L-Selenomethionine + tRNA(Met) <=> AMP + Diphosphate + Selenomethionyl-tRNA(Met) (R04773, EC 6.1.1.10). Catalysed by methionyl-tRNA synthetase: LPB144_11275.
- Guanosine 3'-phosphate <=> Guanosine. Guanosine 3'-phosphate + H2O <=> Guanosine + Orthophosphate (R02148, EC 3.1.3.6). Catalysed by 5'/3'-nucleotidase: LPB144_11900.
- Chloroacetic acid <=> Glycolate. Chloroacetic acid + H2O <=> Glycolate + Hydrochloric acid (R05287, EC 3.8.1.2). Catalysed by 2-haloacid dehalogenase: LPB144_09745.
- L-Allothreonine <=> Glycine. L-Allothreonine <=> Glycine + Acetaldehyde (R06171, EC 4.1.2.48). Catalysed by threonine aldolase: LPB144_03035.
- Linamarin <=> Acetone cyanohydrin. Linamarin + H2O <=> Acetone cyanohydrin + beta-D-Glucose (R10040, EC 3.2.1.21). Catalysed by beta-glucosidase: LPB144_07410, LPB144_09710.
- L-Allothreonine <=> L-2-Amino-3-oxobutanoic acid. L-Allothreonine + NADP+ <=> L-2-Amino-3-oxobutanoic acid + NADPH + H+ (R10851, EC 1.1.1.381). Catalysed by 3-hydroxy acid dehydrogenase / malonic semialdehyde reductase: LPB144_10005.
- (S)-2-Aminobutanoate <=> 2-Oxobutanoate. (S)-2-Aminobutanoate + 2-Oxoglutarate <=> 2-Oxobutanoate + L-Glutamate (R10991, EC 2.6.1.42). Catalysed by branched-chain amino acid aminotransferase: LPB144_04320, LPB144_06905.
- H. pylori KDO2-lipid IVA <=> Stearoyl-KDO2-lipid IVA. Octadecanoyl-[acyl-carrier protein] + H. pylori KDO2-lipid IVA <=> Stearoyl-KDO2-lipid IVA + Acyl-carrier protein (R12193, EC 2.3.1.-). Catalysed by Kdo2-lipid IVA lauroyltransferase/acyltransferase: LPB144_01980.
- Daidzin <=> Daidzein. Daidzin + H2O <=> Daidzein + beta-D-Glucose (R13051, EC 3.2.1.21). Catalysed by beta-glucosidase: LPB144_07410, LPB144_09710.
- Acyl-[acyl-carrier protein] + Malonyl-[acyl-carrier protein] <=> 3-Oxoacyl-[acyl-carrier protein] + CO2 + Acyl-carrier protein (R02768, EC 2.3.1.179, 2.3.1.41). Catalysed by 3-oxoacyl-[acyl-carrier-protein] synthase I: LPB144_03365, LPB144_03635; 3-oxoacyl-[acyl-carrier-protein] synthase II: LPB144_10090.

Other genes on the map
- LPB144_10605: ATP synthase F0 subunit A [K02108]
- LPB144_10615: ATP synthase F0 subunit B [K02109]
- LPB144_10610: ATP synthase F0 subunit C [K02110]
- LPB144_10625: F0F1 ATP synthase subunit alpha [K02111; EC 7.1.2.2, 7.2.2.1]
- LPB144_09360: F0F1 ATP synthase subunit beta [K02112; EC 7.1.2.2, 7.2.2.1]
- LPB144_10620: ATP synthase F1 subunit delta [K02113]
- LPB144_09355: hypothetical protein [K02114]
- LPB144_10630: ATP synthase F1 subunit gamma [K02115]
- LPB144_08280: cytochrome c oxidase subunit I [K02274; EC 7.1.1.9]
- LPB144_08285: cytochrome C oxidase subunit II [K02275; EC 7.1.1.9]
- LPB144_08195: cytochrome oxidase subunit III [K02276; EC 7.1.1.9]
- LPB144_08200: cytochrome oxidase subunit III [K02276; EC 7.1.1.9]
- LPB144_12760: penicillin-binding protein [K03587; EC 3.4.16.4]
- LPB144_10245: monofunctional biosynthetic peptidoglycan transglycosylase [K03814; EC 2.4.99.28]
- LPB144_04795: FAD-dependent oxidoreductase [K03885; EC 1.6.5.9]
- LPB144_03865: penicillin-binding protein [K05366; EC 2.4.99.28, 3.4.16.4]
- LPB144_10730: penicillin-binding protein [K05366; EC 2.4.99.28, 3.4.16.4]
- LPB144_11915: penicillin-binding protein 2 [K05515; EC 3.4.16.4]
- LPB144_12830: hypothetical protein [K07259; EC 3.4.16.4, 3.4.21.-]

Modules complete in this genome
- Lysine biosynthesis, DAP aminotransferase pathway, aspartate => lysine (M00527)
- Valine/isoleucine biosynthesis, pyruvate => valine / 2-oxobutanoate => isoleucine (M00019)
- Tryptophan biosynthesis, chorismate => tryptophan (M00023)
- C10-C20 isoprenoid biosynthesis, bacteria (M00364)
- Histidine biosynthesis, PRPP => histidine (M00026)
- De novo purine biosynthesis, PRPP + glutamine => IMP (M00048)
- Adenine ribonucleotide biosynthesis, IMP => ADP,ATP (M00049)
- Guanine ribonucleotide biosynthesis, IMP => GDP,GTP (M00050)
- Pyrimidine ribonucleotide biosynthesis, UMP => UDP/UTP,CDP/CTP (M00052)
- Deoxyribonucleotide biosynthesis, ADP/GDP/CDP/UDP => dATP/dGTP/dCTP/dUTP (M00053)
- beta-Oxidation, acyl-CoA synthesis (M00086)
- CMP-KDO biosynthesis, ribulose-5P => CMP-KDO (M00063)
- Histidine degradation, histidine => N-formiminoglutamate => glutamate (M00045)
- Citrate cycle, first carbon oxidation, oxaloacetate => 2-oxoglutarate (M00010)
- Citrate cycle, second carbon oxidation, 2-oxoglutarate => oxaloacetate (M00011)
- Glycolysis, core module involving three-carbon compounds (M00002)
- Gluconeogenesis, oxaloacetate => fructose-6P (M00003)
- PRPP biosynthesis, ribose-5P => PRPP (M00005)
- Glycolysis (Embden-Meyerhof pathway), glucose => pyruvate (M00001)
- Pantothenate biosynthesis, valine/L-aspartate => pantothenate (M00119)
- Pentose phosphate pathway, non-oxidative phase, fructose-6P => ribose-5P (M00007)
- Citrate cycle (TCA cycle, Krebs cycle) (M00009)
- Proline biosynthesis, glutamate => proline (M00015)
- Threonine biosynthesis, aspartate => homoserine => threonine (M00018)
- Coenzyme A biosynthesis, pantothenate => CoA (M00120)
- Heme biosynthesis, plants and bacteria, glutamate => heme (M00121)
- Biotin biosynthesis, pimeloyl-ACP/CoA => biotin (M00123)
- Lycopene biosynthesis, geranylgeranyl-PP => lycopene (M00097)
- Cytochrome c oxidase, prokaryotes (M00155)
- Glycine cleavage system (M00621)
- Galactose degradation, Leloir pathway, galactose => alpha-D-glucose-1P (M00632)
- UDP-Gal biosynthesis, Gal => UDP-Gal (M00554)
- Isoleucine biosynthesis, threonine => 2-oxobutanoate => isoleucine (M00570)
- F-type ATPase, prokaryotes and chloroplasts (M00157)
- Leucine biosynthesis, 2-oxoisovalerate => 2-oxoisocaproate (M00432)
- Fatty acid biosynthesis, initiation (M00082)
- Fatty acid biosynthesis, elongation (M00083)
- CAM (Crassulacean acid metabolism), dark (M00168)
- Pyruvate oxidation, pyruvate => acetyl-CoA (M00307)
- Phosphatidylethanolamine (PE) biosynthesis, PA => PS => PE (M00093)
- dTDP-L-Rha biosynthesis, Glc-1P => dTDP-L-Rha (M00793)
- Lipoic acid biosynthesis, plants and bacteria, octanoyl-ACP => dihydrolipoyl-E2/H (M00881)
- Proline degradation, proline => glutamate (M00970)
- Proline metabolism (M00972)
- GDP-L-Fuc biosynthesis, GDP-Man => GDP-L-Fuc (M01016)
- UDP-GalNAcA biosynthesis, UDP-GlcNAc => UDP-GalNAcA (M01036)
- GDP-D-Rha4N biosynthesis, Fru-6P => GDP-D-Rha4N (M01006)
- Zeaxanthin biosynthesis, lycopene => beta-carotene => zeaxanthin (M01045)
- GDP-Man biosynthesis, Fru-6P => GDP-Man (M01000)
